Cardiolipin Biosynthesis CL(22:6(4Z,7Z,10Z,13Z,16Z,19Z)/16:1(9Z)/20:2(11Z,14Z)/18:2(9Z,12Z)) (SMP0237210)

Organism: Homo sapiens
Category: Metabolite Pathway / Metabolic

Summary:
Cardiolipin (CL) is an important component of the inner mitochondrial membrane where it constitutes about 20% of the total lipid composition. It is essential for the optimal function of numerous enzymes that are involved in mitochondrial energy metabolism (Wikipedia). Cardiolipin biosynthesis occurs mainly in the mitochondria, but there also exists an alternative synthesis route for CDP-diacylglycerol that takes place in the endoplasmic reticulum. This second route may supplement this pathway. All membrane-localized enzymes are coloured dark green in the image. First, dihydroxyacetone phosphate (or glycerone phosphate) from glycolysis is used by the cytosolic enzyme glycerol-3-phosphate dehydrogenase [NAD(+)] to synthesize sn-glycerol 3-phosphate. Second, the mitochondrial outer membrane enzyme glycerol-3-phosphate acyltransferase esterifies an acyl-group to the sn-1 position of sn-glycerol 3-phosphate to form 1-acyl-sn-glycerol 3-phosphate (lysophosphatidic acid or LPA). Third, the enzyme 1-acyl-sn-glycerol-3-phosphate acyltransferase converts LPA into phosphatidic acid (PA or 1,2-diacyl-sn-glycerol 3-phosphate) by esterifying an acyl-group to the sn-2 position of the glycerol backbone. PA is then transferred to the inner mitochondrial membrane to continue cardiolipin synthesis. Fourth, magnesium-dependent phosphatidate cytidylyltransferase catalyzes the conversion of PA into CDP-diacylglycerol. Fifth, CDP-diacylglycerol--glycerol-3-phosphate 3-phosphatidyltransferase synthesizes phosphatidylglycerophosphate (PGP). Sixth, phosphatidylglycerophosphatase and protein-tyrosine phosphatase dephosphorylates PGP to form phosphatidylglycerol (PG). Last, cardiolipin synthase catalyzes the synthesis of cardiolipin by transferring a phosphatidyl group from a second CDP-diacylglycerol to PG. It requires a divalent metal cation cofactor.

Reactions among these elements:
1. Dihydroxyacetone phosphate + NADH => Glycerol 3-phosphate + NAD; catalysed by Glycerol-3-phosphate dehydrogenase [NAD(+)], cytoplasmic (GPD1)
2. Docosahexaenoyl-CoA + Glycerol 3-phosphate => Coenzyme A + LysoPA(22:6(4Z,7Z,10Z,13Z,16Z,19Z)/0:0); catalysed by Glycerol-3-phosphate acyltransferase (GPAM)
3. LysoPA(22:6(4Z,7Z,10Z,13Z,16Z,19Z)/0:0) + Palmitoleyl-CoA => PA(22:6(4Z,7Z,10Z,13Z,16Z,19Z)/16:1(9Z)) + Coenzyme A; catalysed by 1-Acyl-sn-glycerol-3-phosphate acyltransferase epsilon (AGPAT5)
4. Cytidine triphosphate + PA(22:6(4Z,7Z,10Z,13Z,16Z,19Z)/16:1(9Z)) => Pyrophosphate + CDP-DG(22:6(4Z,7Z,10Z,13Z,16Z,19Z)/16:1(9Z)); catalysed by Phosphatidate cytidylyltransferase 2 (CDS2)
5. CDP-DG(22:6(4Z,7Z,10Z,13Z,16Z,19Z)/16:1(9Z)) + Glycerol 3-phosphate => PGP(22:6(4Z,7Z,10Z,13Z,16Z,19Z)/16:1(9Z)) + Cytidine monophosphate; catalysed by CDP-diacylglycerol--glycerol-3-phosphate 3-phosphatidyltransferase, mitochondrial (PGS1)

Proteins:
Glycerol-3-phosphate dehydrogenase [NAD(+)], cytoplasmic (GPD1, P21695); 1-Acyl-sn-glycerol-3-phosphate acyltransferase epsilon (AGPAT5, Q9NUQ2); Phosphatidate cytidylyltransferase 2 (CDS2, O95674); CDP-diacylglycerol--glycerol-3-phosphate 3-phosphatidyltransferase, mitochondrial (PGS1, Q32NB8); Phosphatidylglycerophosphatase and protein-tyrosine phosphatase 1 (PTPMT1, Q8WUK0); Cardiolipin synthase (CRLS1, Q9UJA2); Glycerol-3-phosphate acyltransferase

Genes in the diagram:
GPAM

Metabolites:
CDP-DG(20:2(11Z,14Z)/18:2(9Z,12Z)); CDP-DG(22:6(4Z,7Z,10Z,13Z,16Z,19Z)/16:1(9Z)); Coenzyme A; Cytidine monophosphate; Cytidine triphosphate; Dihydroxyacetone phosphate; Docosahexaenoyl-CoA; Glycerol 3-phosphate; Hydrogen Ion; LysoPA(22:6(4Z,7Z,10Z,13Z,16Z,19Z)/0:0); NAD; NADH; PA(22:6(4Z,7Z,10Z,13Z,16Z,19Z)/16:1(9Z)); Palmitoleyl-CoA; PG(16:0/16:0); PGP(22:6(4Z,7Z,10Z,13Z,16Z,19Z)/16:1(9Z)); Phosphate; Pyrophosphate; Water

References:
PMID 16678169, PMID 21173190, PMID 22409430, PMID 18238778, PMID 16460752, PMID 24549054, PMID 7772607, PMID 14702039, PMID 17974005